A KEGG organism pathway
Organism: Sporosarcina jeotgali (Prokaryotes > Bacteria > Bacilli > Sporosarcina)
Derived from the reference map by orthology, which does not show that the pathway is active here.
Only part of this genome's gene assignments is listed here.

Reaction sequence 1 (genes listed for only part of it)
1) Pantothenate => D-4'-Phosphopantothenate. Reaction R03018.
2) D-4'-Phosphopantothenate => (R)-4'-Phosphopantothenoyl-L-cysteine. CTP + D-4'-Phosphopantothenate + L-Cysteine <=> CMP + Diphosphate + (R)-4'-Phosphopantothenoyl-L-cysteine (R04231, EC 6.3.2.5). Catalysed by phosphopantothenoylcysteine decarboxylase / phosphopantothenate---cysteine ligase: coaBC (PGH26_04655).
3) (R)-4'-Phosphopantothenoyl-L-cysteine => Pantetheine 4'-phosphate. (R)-4'-Phosphopantothenoyl-L-cysteine <=> Pantetheine 4'-phosphate + CO2 (R03269, EC 4.1.1.36). Catalysed by phosphopantothenoylcysteine decarboxylase / phosphopantothenate---cysteine ligase: coaBC.
4) Pantetheine 4'-phosphate => Dephospho-CoA. ATP + Pantetheine 4'-phosphate <=> Diphosphate + Dephospho-CoA (R03035, EC 2.7.7.3). Catalysed by pantetheine-phosphate adenylyltransferase: coaD (PGH26_04410).
5) Dephospho-CoA => CoA. ATP + Dephospho-CoA <=> ADP + CoA (R00130, EC 2.7.1.24). Catalysed by dephospho-CoA kinase: coaE (PGH26_09675).

Reaction sequence 2 (genes listed for only part of it)
1) IMP => N6-(1,2-Dicarboxyethyl)-AMP. Reaction R01135.
2) N6-(1,2-Dicarboxyethyl)-AMP => AMP. N6-(1,2-Dicarboxyethyl)-AMP <=> Fumarate + AMP (R01083, EC 4.3.2.2). Catalysed by adenylosuccinate lyase: purB (PGH26_12705).
3) AMP => ADP. Reaction R00127 or R00333.
4) ADP => ATP. ATP + NDP <=> ADP + Nucleoside triphosphate (R00331, EC 2.7.4.6). Catalysed by nucleoside-diphosphate kinase: ndk (PGH26_05665).

Reaction sequence 3 (genes listed for only part of it)
1) Octanoyl-[acp] => [Glycine cleavage system H]-N6-octanoyl-L-lysine. Octanoyl-[acp] + Glycine cleavage system H <=> [Glycine cleavage system H]-N6-octanoyl-L-lysine + Acyl-carrier protein (R12428, EC 2.3.1.181). Catalysed by lipoyl(octanoyl) transferase: PGH26_06430.
2) [Glycine cleavage system H]-N6-octanoyl-L-lysine => Dihydrolipoylprotein. [Glycine cleavage system H]-N6-octanoyl-L-lysine + [Fe-S] cluster scaffold protein carrying a [4Fe-4S]2+ cluster + 2 S-Adenosyl-L-methionine + 2 Reduced [2Fe-2S] ferredoxin + 8 H+ <=> Dihydrolipoylprotein + [Fe-S] cluster scaffold protein + 2 Hydrogen sulfide + 4 Fe2+ + 2 L-Methionine + 2 5'-Deoxyadenosine + 2 Oxidized [2Fe-2S] ferredoxin (R12424, EC 2.8.1.8). Catalysed by lipoyl synthase: lipA (PGH26_11050).
3) Dihydrolipoylprotein => Enzyme N6-(dihydrolipoyl)lysine. Reaction R12432.

Reaction sequence 4 (genes listed for only part of it)
1) L-Glutamate => L-Glutamyl-tRNA(Glu). tRNA(Glu) + L-Glutamate + ATP <=> L-Glutamyl-tRNA(Glu) + Diphosphate + AMP (R05578, EC 6.1.1.24). Catalysed by nondiscriminating glutamyl-tRNA synthetase: gltX (PGH26_14895).
2) L-Glutamyl-tRNA(Glu) => (S)-4-Amino-5-oxopentanoate. L-Glutamyl-tRNA(Glu) + NADPH + H+ <=> (S)-4-Amino-5-oxopentanoate + tRNA(Glu) + NADP+ (R04109, EC 1.2.1.70). Catalysed by glutamyl-tRNA reductase: hemA (PGH26_08395).
3) (S)-4-Amino-5-oxopentanoate => 5-Aminolevulinate. Reaction R02272.
4) 5-Aminolevulinate => Porphobilinogen. 2 5-Aminolevulinate <=> Porphobilinogen + 2 H2O (R00036, EC 4.2.1.24). Catalysed by porphobilinogen synthase: hemB (PGH26_08375).
5) Porphobilinogen => Hydroxymethylbilane. 4 Porphobilinogen + H2O <=> Hydroxymethylbilane + 4 Ammonia (R00084, EC 2.5.1.61). Catalysed by hydroxymethylbilane synthase: hemC (PGH26_08385).
6) Hydroxymethylbilane => Uroporphyrinogen III. Reaction R03165.
7) Uroporphyrinogen III => Coproporphyrinogen III. Uroporphyrinogen III <=> Coproporphyrinogen III + 4 CO2 (R03197, EC 4.1.1.37). Catalysed by uroporphyrinogen decarboxylase: hemE (PGH26_03345).
8) Coproporphyrinogen III => Protoporphyrinogen IX. Reaction R03220 or R06895.
9) Protoporphyrinogen IX => Protoporphyrin. Protoporphyrinogen IX + 3 Oxygen <=> Protoporphyrin + 3 Hydrogen peroxide (R03222, EC 1.3.3.4). Catalysed by protoporphyrinogen/coproporphyrinogen III oxidase: hemY (PGH26_03355).
10) Protoporphyrin => Heme. Protoporphyrin + Fe2+ <=> Heme + 2 H+ (R00310, EC 4.98.1.1). Catalysed by protoporphyrin/coproporphyrin ferrochelatase: hemH (PGH26_03350).

Reaction sequence 5 (genes listed for only part of it)
1) Malonyl-[acyl-carrier protein] => Malonyl-[acp] methyl ester. Reaction R09543.
2) Malonyl-[acp] methyl ester => 3-Ketoglutaryl-[acp] methyl ester. Malonyl-[acp] methyl ester + Malonyl-[acyl-carrier protein] <=> 3-Ketoglutaryl-[acp] methyl ester + CO2 + Acyl-carrier protein (R10115, EC 2.3.1.179). Catalysed by 3-oxoacyl-[acyl-carrier-protein] synthase II: fabF (PGH26_03825).
3) 3-Ketoglutaryl-[acp] methyl ester => 3-Hydroxyglutaryl-[acp] methyl ester. 3-Ketoglutaryl-[acp] methyl ester + NADPH + H+ <=> 3-Hydroxyglutaryl-[acp] methyl ester + NADP+ (R10116, EC 1.1.1.100). Catalysed by 3-oxoacyl-[acyl-carrier protein] reductase: fabG (PGH26_15085).
4) 3-Hydroxyglutaryl-[acp] methyl ester => Enoylglutaryl-[acp] methyl ester. 3-Hydroxyglutaryl-[acp] methyl ester <=> Enoylglutaryl-[acp] methyl ester + H2O (R10117, EC 4.2.1.59). Catalysed by 3-hydroxyacyl-[acyl-carrier-protein] dehydratase: fabZ (PGH26_01810).
5) Enoylglutaryl-[acp] methyl ester => Glutaryl-[acp] methyl ester. Reaction R10118.
6) Glutaryl-[acp] methyl ester => 3-Ketopimeloyl-[acp] methyl ester. Glutaryl-[acp] methyl ester + Malonyl-[acyl-carrier protein] <=> 3-Ketopimeloyl-[acp] methyl ester + CO2 + Acyl-carrier protein (R10119, EC 2.3.1.179). Catalysed by 3-oxoacyl-[acyl-carrier-protein] synthase II: fabF.
7) 3-Ketopimeloyl-[acp] methyl ester => 3-Hydroxypimeloyl-[acp] methyl ester. 3-Ketopimeloyl-[acp] methyl ester + NADPH + H+ <=> 3-Hydroxypimeloyl-[acp] methyl ester + NADP+ (R10120, EC 1.1.1.100). Catalysed by 3-oxoacyl-[acyl-carrier protein] reductase: fabG.
8) 3-Hydroxypimeloyl-[acp] methyl ester => Enoylpimeloyl-[acp] methyl ester. 3-Hydroxypimeloyl-[acp] methyl ester <=> Enoylpimeloyl-[acp] methyl ester + H2O (R10121, EC 4.2.1.59). Catalysed by 3-hydroxyacyl-[acyl-carrier-protein] dehydratase: fabZ.
9) Enoylpimeloyl-[acp] methyl ester => Pimeloyl-[acyl-carrier protein] methyl ester. Reaction R10122.
10) Pimeloyl-[acyl-carrier protein] methyl ester => Pimeloyl-[acyl-carrier protein]. Reaction R09725.

Reaction sequence 6 (genes listed for only part of it)
1) L-Glutamyl-tRNA(Glu) => (S)-4-Amino-5-oxopentanoate. Reaction R04109 (hemA), as in step 2 of reaction sequence 4.
2) (S)-4-Amino-5-oxopentanoate => 5-Aminolevulinate. Reaction R02272.
3) 5-Aminolevulinate => Porphobilinogen. Reaction R00036 (hemB), as in step 4 of reaction sequence 4.
4) Porphobilinogen => Hydroxymethylbilane. Reaction R00084 (hemC), as in step 5 of reaction sequence 4.
5) Hydroxymethylbilane => Uroporphyrinogen III. Reaction R03165.
6) Uroporphyrinogen III => Coproporphyrinogen III. Reaction R03197 (hemE), as in step 7 of reaction sequence 4.
7) Coproporphyrinogen III => Coproporphyrin III. Coproporphyrinogen III + 3 Oxygen <=> Coproporphyrin III + 3 Hydrogen peroxide (R04178, EC 1.3.3.15). Catalysed by protoporphyrinogen/coproporphyrinogen III oxidase: hemY.
8) Coproporphyrin III => Fe-coproporphyrin III. Fe-coproporphyrin III + 2 H+ <=> Coproporphyrin III + Fe2+ (R11329, EC 4.99.1.9). Catalysed by protoporphyrin/coproporphyrin ferrochelatase: hemH.
9) Fe-coproporphyrin III => Heme. Reaction R11522.

Reaction sequence 7 (genes listed for only part of it)
1) L-Tryptophan => L-Formylkynurenine. L-Tryptophan + Oxygen <=> L-Formylkynurenine (R00678, EC 1.13.11.11). Catalysed by tryptophan 2,3-dioxygenase: kynA (PGH26_00050).
2) L-Formylkynurenine => L-Kynurenine. L-Formylkynurenine + H2O <=> Formate + L-Kynurenine (R01959, EC 3.5.1.9). Catalysed by arylformamidase: PGH26_13265.
3) L-Kynurenine => 3-Hydroxy-L-kynurenine. Reaction R01960.
4) 3-Hydroxy-L-kynurenine => 3-Hydroxyanthranilate. 3-Hydroxy-L-kynurenine + H2O <=> 3-Hydroxyanthranilate + L-Alanine (R02668, EC 3.7.1.3). Catalysed by kynureninase: kynU (PGH26_00045).
5) 3-Hydroxyanthranilate => 2-Amino-3-carboxymuconate semialdehyde. Reaction R02665.
6) 2-Amino-3-carboxymuconate semialdehyde => Quinolinate. Quinolinate + H2O <=> 2-Amino-3-carboxymuconate semialdehyde (R04293). Non-enzymatic.
7) Quinolinate => Nicotinate D-ribonucleotide. Reaction R03348.
8) Nicotinate D-ribonucleotide => Deamino-NAD+. ATP + Nicotinate D-ribonucleotide <=> Diphosphate + Deamino-NAD+ (R03005, EC 2.7.7.18). Catalysed by nicotinate-nucleotide adenylyltransferase: PGH26_06020.
9) Deamino-NAD+ => NAD+. ATP + Deamino-NAD+ + Ammonia <=> AMP + Diphosphate + NAD+ (R00189, EC 6.3.1.5). Catalysed by NAD+ synthase: nadE (PGH26_12760).

Reaction sequence 8 (genes listed for only part of it)
1) L-Aspartate => Iminoaspartate. L-Aspartate + NAD+ <=> Iminoaspartate + NADH + H+ (R07410, EC 1.4.1.21). Catalysed by aspartate dehydrogenase: nadX (PGH26_12170). Alternatively: L-Aspartate + NADP+ <=> Iminoaspartate + NADPH + H+ (R07407, EC 1.4.1.21). Catalysed by aspartate dehydrogenase: nadX.
2) Iminoaspartate => Quinolinate. Reaction R04292.
3) Quinolinate => Nicotinate D-ribonucleotide. Reaction R03348.
4) Nicotinate D-ribonucleotide => Deamino-NAD+. Reaction R03005 (PGH26_06020), as in step 8 of reaction sequence 7.
5) Deamino-NAD+ => NAD+. Reaction R00189 (nadE), as in step 9 of reaction sequence 7.

Reaction sequence 9 (genes listed for only part of it)
1) UMP <=> UDP. ATP + UMP <=> ADP + UDP (R00158, EC 2.7.4.22). Catalysed by uridylate kinase: pyrH (PGH26_05065).
2) UDP <=> UTP. ATP + UDP <=> ADP + UTP (R00156, EC 2.7.4.6). Catalysed by nucleoside-diphosphate kinase: ndk.
3) UTP => CTP. Reaction R00571 or R00573.
4) CTP <=> CDP. ATP + CDP <=> ADP + CTP (R00570, EC 2.7.4.6). Catalysed by nucleoside-diphosphate kinase: ndk.

Further reactions
* Isochorismate => 2-Succinyl-5-enolpyruvyl-6-hydroxy-3-cyclohexene-1-carboxylate. Isochorismate + 2-Oxoglutarate <=> 2-Succinyl-5-enolpyruvyl-6-hydroxy-3-cyclohexene-1-carboxylate + CO2 (R08165, EC 2.2.1.9). Catalysed by 2-succinyl-5-enolpyruvyl-6-hydroxy-3-cyclohexene-1-carboxylate synthase: menD (PGH26_10740).
* 2-Succinyl-5-enolpyruvyl-6-hydroxy-3-cyclohexene-1-carboxylate => (1R,6R)-6-Hydroxy-2-succinylcyclohexa-2,4-diene-1-carboxylate. 2-Succinyl-5-enolpyruvyl-6-hydroxy-3-cyclohexene-1-carboxylate <=> (1R,6R)-6-Hydroxy-2-succinylcyclohexa-2,4-diene-1-carboxylate + Pyruvate (R08166, EC 4.2.99.20). Catalysed by 2-succinyl-6-hydroxy-2,4-cyclohexadiene-1-carboxylate synthase: menH (PGH26_10735).
* (1R,6R)-6-Hydroxy-2-succinylcyclohexa-2,4-diene-1-carboxylate => 2-Succinylbenzoate. 2-Succinylbenzoate + H2O <=> (1R,6R)-6-Hydroxy-2-succinylcyclohexa-2,4-diene-1-carboxylate (R04031, EC 4.2.1.113). Catalysed by o-succinylbenzoate synthase: menC (PGH26_05385).
* 2-Succinylbenzoyl-CoA => 1,4-Dihydroxy-2-naphthoyl-CoA. 2-Succinylbenzoyl-CoA <=> 1,4-Dihydroxy-2-naphthoyl-CoA + H2O (R07263, EC 4.1.3.36). Catalysed by naphthoate synthase: menB (PGH26_10730).
* 2,5-Diamino-6-(5-phospho-D-ribosylamino)pyrimidin-4(3H)-one => 5-Amino-6-(5'-phosphoribosylamino)uracil. 2,5-Diamino-6-(5-phospho-D-ribosylamino)pyrimidin-4(3H)-one + H2O <=> 5-Amino-6-(5'-phosphoribosylamino)uracil + Ammonia (R03459, EC 3.5.4.26). Catalysed by diaminohydroxyphosphoribosylaminopyrimidine deaminase / 5-amino-6-(5-phosphoribosylamino)uracil reductase: ribD (PGH26_15705).
* 5-Amino-6-(5'-phosphoribosylamino)uracil => 5-Amino-6-(5'-phospho-D-ribitylamino)uracil. 5-Amino-6-(5'-phospho-D-ribitylamino)uracil + NADP+ <=> 5-Amino-6-(5'-phosphoribosylamino)uracil + NADPH + H+ (R03458, EC 1.1.1.193). Catalysed by diaminohydroxyphosphoribosylaminopyrimidine deaminase / 5-amino-6-(5-phosphoribosylamino)uracil reductase: ribD.
* 5-Amino-6-(1-D-ribitylamino)uracil + L-3,4-Dihydroxybutan-2-one 4-phosphate => 6,7-Dimethyl-8-(D-ribityl)lumazine. 5-Amino-6-(1-D-ribitylamino)uracil + L-3,4-Dihydroxybutan-2-one 4-phosphate <=> 6,7-Dimethyl-8-(D-ribityl)lumazine + 2 H2O + Orthophosphate (R04457, EC 2.5.1.78). Catalysed by 6,7-dimethyl-8-ribityllumazine synthase: ribE (PGH26_15720).
* 6,7-Dimethyl-8-(D-ribityl)lumazine => Riboflavin. 2 6,7-Dimethyl-8-(D-ribityl)lumazine <=> Riboflavin + 5-Amino-6-(1-D-ribitylamino)uracil (R00066, EC 2.5.1.9). Catalysed by riboflavin synthase: ribE (PGH26_15710).
* Adenylyl-[sulfur-carrier protein] => Thiocarboxy-[sulfur-carrier protein]. [Enzyme]-S-sulfanylcysteine + Adenylyl-[sulfur-carrier protein] + Reduced acceptor <=> AMP + Thiocarboxy-[sulfur-carrier protein] + [Enzyme]-cysteine + Acceptor (R07461, EC 2.8.1.4). Catalysed by tRNA uracil 4-sulfurtransferase: thiI (PGH26_09830).
* 4-Amino-2-methyl-5-(phosphooxymethyl)pyrimidine => 4-Amino-5-hydroxymethyl-2-methylpyrimidine diphosphate. ATP + 4-Amino-2-methyl-5-(phosphooxymethyl)pyrimidine <=> ADP + 4-Amino-5-hydroxymethyl-2-methylpyrimidine diphosphate (R04509, EC 2.7.4.7). Catalysed by hydroxymethylpyrimidine/phosphomethylpyrimidine kinase: thiD (PGH26_15040).
* 4-Amino-5-hydroxymethyl-2-methylpyrimidine diphosphate + 2-(2-Carboxy-4-methylthiazol-5-yl)ethyl phosphate => Thiamin monophosphate. 4-Amino-5-hydroxymethyl-2-methylpyrimidine diphosphate + 2-(2-Carboxy-4-methylthiazol-5-yl)ethyl phosphate <=> Thiamin monophosphate + Diphosphate + CO2 (R10712, EC 2.5.1.3). Catalysed by thiamine-phosphate pyrophosphorylase: thiE (PGH26_15045).
* Adenosyl cobyrinate hexaamide => Adenosyl cobinamide. ATP + Adenosyl cobyrinate hexaamide + (R)-1-Aminopropan-2-ol <=> ADP + Orthophosphate + Adenosyl cobinamide (R07302, EC 6.3.1.10). Catalysed by adenosylcobinamide-phosphate synthase: cbiB (PGH26_01515).
* Adenosyl cobyrinate hexaamide => Adenosyl cobinamide phosphate. Adenosyl cobyrinate hexaamide + D-1-Aminopropan-2-ol O-phosphate + ATP <=> Adenosyl cobinamide phosphate + ADP + Orthophosphate (R06529, EC 6.3.1.10). Catalysed by adenosylcobinamide-phosphate synthase: cbiB.
* Adenosine-GDP-cobinamide + alpha-Ribazole => Cobamide coenzyme. Cobamide coenzyme + GMP <=> Adenosine-GDP-cobinamide + alpha-Ribazole (R05223, EC 2.7.8.26). Catalysed by adenosylcobinamide-GDP ribazoletransferase: cobS (PGH26_01530).
* 7,8-Dihydroneopterin => 6-(Hydroxymethyl)-7,8-dihydropterin. 7,8-Dihydroneopterin <=> Glycolaldehyde + 6-(Hydroxymethyl)-7,8-dihydropterin (R03504, EC 4.1.2.25). Catalysed by 7,8-dihydroneopterin aldolase/epimerase/oxygenase: folB (PGH26_00445).
* 6-(Hydroxymethyl)-7,8-dihydropterin => Dihydropteroate. 6-(Hydroxymethyl)-7,8-dihydropterin + 4-Aminobenzoate <=> Dihydropteroate + H2O (R03066, EC 2.5.1.15). Catalysed by dihydropteroate synthase: folP (PGH26_00440).
* 6-Hydroxymethyl-7,8-dihydropterin diphosphate => Dihydropteroate. 6-Hydroxymethyl-7,8-dihydropterin diphosphate + 4-Aminobenzoate <=> Diphosphate + Dihydropteroate (R03067, EC 2.5.1.15). Catalysed by dihydropteroate synthase: folP.
* D-Glucose 1-phosphate => UDP-glucose. UTP + D-Glucose 1-phosphate <=> Diphosphate + UDP-glucose (R00289, EC 2.7.7.9). Catalysed by UTP--glucose-1-phosphate uridylyltransferase: galU (PGH26_02990).
* 3-Methyl-2-oxobutanoic acid => 2-Dehydropantoate. 5,10-Methylenetetrahydrofolate + 3-Methyl-2-oxobutanoic acid + H2O <=> Tetrahydrofolate + 2-Dehydropantoate (R01226, EC 2.1.2.11). Catalysed by 3-methyl-2-oxobutanoate hydroxymethyltransferase: panB (PGH26_05775).
* Orotate + 5-Phospho-alpha-D-ribose 1-diphosphate => Orotidine 5'-phosphate. Orotidine 5'-phosphate + Diphosphate <=> Orotate + 5-Phospho-alpha-D-ribose 1-diphosphate (R01870, EC 2.4.2.10). Catalysed by orotate phosphoribosyltransferase: pyrE (PGH26_04635).
* Orotidine 5'-phosphate => UMP. Orotidine 5'-phosphate <=> UMP + CO2 (R00965, EC 4.1.1.23). Catalysed by orotidine-5'-phosphate decarboxylase: pyrF (PGH26_04630).
* Dethiobiotin => Biotin. Dethiobiotin + Sulfur donor + 2 S-Adenosyl-L-methionine + 2 e- + 2 H+ <=> Biotin + 2 L-Methionine + 2 5'-Deoxyadenosine (R01078, EC 2.8.1.6). Catalysed by biotin synthase: bioB (PGH26_15610).
* (R)-Pantoate + beta-Alanine => Pantothenate. ATP + (R)-Pantoate + beta-Alanine <=> AMP + Diphosphate + Pantothenate (R02473, EC 6.3.2.1). Catalysed by pantoate--beta-alanine ligase: panC (PGH26_05780).
* GTP => (8S)-3',8-Cyclo-7,8-dihydroguanosine 5'-triphosphate. GTP + S-Adenosyl-L-methionine + Reduced acceptor <=> (8S)-3',8-Cyclo-7,8-dihydroguanosine 5'-triphosphate + 5'-Deoxyadenosine + L-Methionine + Acceptor (R09394, EC 4.1.99.22). Catalysed by GTP 3',8-cyclase: moaA (PGH26_01165).
* (8S)-3',8-Cyclo-7,8-dihydroguanosine 5'-triphosphate => Precursor Z. (8S)-3',8-Cyclo-7,8-dihydroguanosine 5'-triphosphate + H2O <=> Precursor Z + Diphosphate (R11372, EC 4.6.1.17). Catalysed by cyclic pyranopterin monophosphate synthase: moaC (PGH26_01135).
* Molybdopterin => Adenylated molybdopterin. ATP + Molybdopterin <=> Diphosphate + Adenylated molybdopterin (R09726, EC 2.7.7.75). Catalysed by molybdopterin adenylyltransferase: PGH26_01130.
* 5,10-Methylenetetrahydrofolate <=> 5,10-Methenyltetrahydrofolate. 5,10-Methylenetetrahydrofolate + NADP+ <=> 5,10-Methenyltetrahydrofolate + NADPH (R01220, EC 1.5.1.5). Catalysed by methylenetetrahydrofolate dehydrogenase (NADP+) / methenyltetrahydrofolate cyclohydrolase: folD (PGH26_06505).
* 5,10-Methenyltetrahydrofolate <=> 10-Formyltetrahydrofolate. 5,10-Methenyltetrahydrofolate + H2O <=> 10-Formyltetrahydrofolate + H+ (R01655, EC 3.5.4.9). Catalysed by methylenetetrahydrofolate dehydrogenase (NADP+) / methenyltetrahydrofolate cyclohydrolase: folD.
* [Lipoyl-carrier protein E2]-N6-octanoyl-L-lysine => Enzyme N6-(dihydrolipoyl)lysine. [Lipoyl-carrier protein E2]-N6-octanoyl-L-lysine + [Fe-S] cluster scaffold protein carrying a [4Fe-4S]2+ cluster + 2 S-Adenosyl-L-methionine + 2 Reduced [2Fe-2S] ferredoxin + 8 H+ <=> Enzyme N6-(dihydrolipoyl)lysine + [Fe-S] cluster scaffold protein + 2 Hydrogen sulfide + 4 Fe2+ + 2 L-Methionine + 2 5'-Deoxyadenosine + 2 Oxidized [2Fe-2S] ferredoxin (R12423, EC 2.8.1.8). Catalysed by lipoyl synthase: lipA.
* Phylloquinone => Phylloquinol. Phylloquinone + NADH + H+ <=> Phylloquinol + NAD+ (R03816, EC 1.6.5.2). Catalysed by NAD(P)H dehydrogenase (quinone): wrbA (PGH26_15020).
* Heme => Heme O. Heme + H2O + trans,trans-Farnesyl diphosphate <=> Heme O + Diphosphate (R07411, EC 2.5.1.141). Catalysed by heme o synthase: cyoE (PGH26_04325), cyoE (PGH26_10470).
* GTP => 7,8-Dihydroneopterin 3'-triphosphate. GTP + H2O <=> 7,8-Dihydroneopterin 3'-triphosphate + Formate (R00424, EC 3.5.4.16). Catalysed by GTP cyclohydrolase IA: folE (PGH26_05640).
* 4-Methyl-5-(2-phosphooxyethyl)thiazole + 4-Amino-5-hydroxymethyl-2-methylpyrimidine diphosphate => Thiamin monophosphate. 4-Amino-5-hydroxymethyl-2-methylpyrimidine diphosphate + 4-Methyl-5-(2-phosphooxyethyl)thiazole <=> Diphosphate + Thiamin monophosphate (R03223, EC 2.5.1.3). Catalysed by thiamine-phosphate pyrophosphorylase: thiE.
* Menaquinone => Menaquinol. Menaquinone + H+ + NADH <=> Menaquinol + NAD+ (R02964, EC 1.6.5.2). Catalysed by NAD(P)H dehydrogenase (quinone): wrbA.
* Thiamine => 5-(2-Hydroxyethyl)-4-methylthiazole + 4-Amino-5-hydroxymethyl-2-methylpyrimidine. Thiamine + H2O <=> 4-Amino-5-hydroxymethyl-2-methylpyrimidine + 5-(2-Hydroxyethyl)-4-methylthiazole + H+ (R02133, EC 3.5.99.2). Catalysed by thiaminase (transcriptional activator TenA): tenA (PGH26_15030).
* 4-Amino-5-hydroxymethyl-2-methylpyrimidine => 4-Amino-2-methyl-5-(phosphooxymethyl)pyrimidine. ATP + 4-Amino-5-hydroxymethyl-2-methylpyrimidine <=> ADP + 4-Amino-2-methyl-5-(phosphooxymethyl)pyrimidine (R03471, EC 2.7.1.49). Catalysed by hydroxymethylpyrimidine/phosphomethylpyrimidine kinase: thiD.
* 5-(2-Hydroxyethyl)-4-methylthiazole => 4-Methyl-5-(2-phosphooxyethyl)thiazole. ATP + 5-(2-Hydroxyethyl)-4-methylthiazole <=> ADP + 4-Methyl-5-(2-phosphooxyethyl)thiazole (R04448, EC 2.7.1.50). Catalysed by hydroxyethylthiazole kinase: thiM (PGH26_15035).
* Enzyme N6-(dihydrolipoyl)lysine <=> Enzyme N6-(lipoyl)lysine. Enzyme N6-(dihydrolipoyl)lysine + NAD+ <=> Enzyme N6-(lipoyl)lysine + NADH + H+ (R07618, EC 1.8.1.4). Catalysed by dihydrolipoyl dehydrogenase: lpdA (PGH26_04250), lpdA (PGH26_06590).
* Pyridoxal <=> Pyridoxal phosphate. ATP + Pyridoxal <=> ADP + Pyridoxal phosphate (R00174, EC 2.7.1.35). Catalysed by pyridoxine kinase: thiD (PGH26_01395).
* L-Methionine => S-Adenosyl-L-methionine. Orthophosphate + Diphosphate + S-Adenosyl-L-methionine <=> ATP + L-Methionine + H2O (R00177, EC 2.5.1.6). Catalysed by S-adenosylmethionine synthetase: metK (PGH26_10675), metK (PGH26_12940).
* Pyridoxine <=> Pyridoxine phosphate. ATP + Pyridoxine <=> ADP + Pyridoxine phosphate (R01909, EC 2.7.1.35). Catalysed by pyridoxine kinase: thiD.
* Octanoic acid => [Lipoyl-carrier protein E2]-N6-octanoyl-L-lysine. ATP + Octanoic acid + Lipoyl-carrier protein E2 <=> [Lipoyl-carrier protein E2]-N6-octanoyl-L-lysine + AMP + Diphosphate (R12429, EC 6.3.1.20). Catalysed by lipoate---protein ligase: PGH26_03365.

Other genes on the map
* folK (PGH26_00450): 2-amino-4-hydroxy-6-hydroxymethyldihydropteridine diphosphokinase [K00950; EC 2.7.6.3]

This pathway is Biosynthesis of cofactors - Sporosarcina jeotgali.
KEGG pathway sjt01240
Class: Pathway map

Modules complete in this genome
* Riboflavin biosynthesis, plants and bacteria, GTP => riboflavin/FMN/FAD (M00125)
* Adenine ribonucleotide biosynthesis, IMP => ADP,ATP (M00049)
* Pantothenate biosynthesis, valine/L-aspartate => pantothenate (M00119)
* Coenzyme A biosynthesis, pantothenate => CoA (M00120)
* Lipoic acid biosynthesis, animals and bacteria, octanoyl-ACP => dihydrolipoyl-H => dihydrolipoyl-E2 (M00883)
